Transport in Ruminococcaceae bacterium UBA6353 (metagenomic species pangenome msp_1355)
Subsystem of Gut microbiome atlas model msp_1355, a genome-scale metabolic model of Ruminococcaceae bacterium UBA6353 (metagenomic species pangenome msp_1355). It holds 146 reactions.
The model file names no subsystems; reactions are grouped by the subsystem or pathway that their identifiers have in BiGG, VMH, KEGG or MetaCyc, so a group may be only a fragment of its pathway.

1. t_Cl
   Cl- [boundary] <=> Cl- [cytosol]

2. t_Sulfate
   Sulfate [boundary] <=> Sulfate [cytosol]

3. t_Cu2+
   Cu2+ [boundary] <=> Cu2+ [cytosol]

4. t_Mg
   Mg [boundary] <=> Mg [cytosol]

5. t_Ca2+
   Ca2+ [boundary] <=> Ca2+ [cytosol]

6. t_NH3
   NH3 [boundary] <=> NH3 [cytosol]

7. t_H2O
   H2O [boundary] <=> H2O [cytosol]

8. t_Biomass
   Biomass [boundary] <=> Biomass [cytosol]

9. t_D-Lactate
   D-Lactate [boundary] <=> D-Lactate [cytosol]

10. t_Ethanol
   Ethanol [boundary] <=> Ethanol [cytosol]

11. t_Formate
   Formate [boundary] <=> Formate [cytosol]

12. t_H2
   H2 [boundary] <=> H2 [cytosol]

13. t_L-Lactate
   L-Lactate [boundary] <=> L-Lactate [cytosol]

14. t_Nitrite
   Nitrite [boundary] <=> Nitrite [cytosol]

15. t_Phosphate
   Phosphate [boundary] <=> Phosphate [cytosol]

16. t_Propionate
   Propionate [boundary] <=> Propionate [cytosol]

17. t_O2
   O2 [boundary] <=> O2 [cytosol]

18. t_D-Glucose
   D-Glucose [boundary] <=> D-Glucose [cytosol]

19. t_CO2
   CO2 [boundary] <=> CO2 [cytosol]

20. t_Acetate
   Acetate [boundary] <=> Acetate [cytosol]

21. t_Succinate
   Succinate [boundary] <=> Succinate [cytosol]

22. t_H2S
   H2S [boundary] <=> H2S [cytosol]

23. t_Fe2
   Fe2+ [boundary] <=> Fe2+ [cytosol]

24. t_fe3
   fe3 [boundary] <=> fe3 [cytosol]

25. t_Acetaldehyde
   Acetaldehyde [boundary] <=> Acetaldehyde [cytosol]

26. t_Adenosine
   Adenosine [boundary] <=> Adenosine [cytosol]

27. t_AMP
   AMP [boundary] <=> AMP [cytosol]

28. t_Amylotriose
   Amylotriose [boundary] <=> Amylotriose [cytosol]

29. t_BIOT
   BIOT [boundary] <=> BIOT [cytosol]

30. t_Cytidine
   Cytidine [boundary] <=> Cytidine [cytosol]

31. t_Cytosine
   Cytosine [boundary] <=> Cytosine [cytosol]

32. t_DAlanine
   D-Alanine [boundary] <=> D-Alanine [cytosol]

33. t_Deoxyadenosine
   Deoxyadenosine [boundary] <=> Deoxyadenosine [cytosol]

34. t_Deoxyguanosine
   Deoxyguanosine [boundary] <=> Deoxyguanosine [cytosol]

35. t_Deoxyinosine
   Deoxyinosine [boundary] <=> Deoxyinosine [cytosol]

36. t_Deoxyuridine
   Deoxyuridine [boundary] <=> Deoxyuridine [cytosol]

37. t_DRibose
   D-Ribose [boundary] <=> D-Ribose [cytosol]

38. t_DSerine
   D-Serine [boundary] <=> D-Serine [cytosol]

39. t_GLUM
   GLUM [boundary] <=> GLUM [cytosol]

40. t_Glycerol
   Glycerol [boundary] <=> Glycerol [cytosol]

41. t_GSH
   GSH [boundary] <=> GSH [cytosol]

42. t_Guanine
   Guanine [boundary] <=> Guanine [cytosol]

43. t_H2S2O3
   H2S2O3 [boundary] <=> H2S2O3 [cytosol]

44. t_Heme
   Heme [boundary] <=> Heme [cytosol]

45. t_Homocysteine
   Homocysteine [boundary] <=> Homocysteine [cytosol]

46. t_HYXN
   HYXN [boundary] <=> HYXN [cytosol]

47. t_Inosine
   Inosine [boundary] <=> Inosine [cytosol]

48. t_LACT
   LACT [boundary] <=> LACT [cytosol]

49. t_LAlanine
   L-Alanine [boundary] <=> L-Alanine [cytosol]

50. t_LArabinose
   L-Arabinose [boundary] <=> L-Arabinose [cytosol]

51. t_LArginine
   L-Arginine [boundary] <=> L-Arginine [cytosol]

52. t_LAsparagine
   L-Asparagine [boundary] <=> L-Asparagine [cytosol]

53. t_LAspartate
   L-Aspartate [boundary] <=> L-Aspartate [cytosol]

54. t_LCysteine
   L-Cysteine [boundary] <=> L-Cysteine [cytosol]

55. t_LGlutamate
   L-Glutamate [boundary] <=> L-Glutamate [cytosol]

56. t_LGlutamine
   L-Glutamine [boundary] <=> L-Glutamine [cytosol]

57. t_LHistidine
   L-Histidine [boundary] <=> L-Histidine [cytosol]

58. t_LInositol
   L-Inositol [boundary] <=> L-Inositol [cytosol]

59. t_LIsoleucine
   L-Isoleucine [boundary] <=> L-Isoleucine [cytosol]

60. t_LLeucine
   L-Leucine [boundary] <=> L-Leucine [cytosol]

61. t_LLysine
   L-Lysine [boundary] <=> L-Lysine [cytosol]

62. t_LMethionine
   L-Methionine [boundary] <=> L-Methionine [cytosol]

63. t_LPhenylalanine
   L-Phenylalanine [boundary] <=> L-Phenylalanine [cytosol]

64. t_LThreonine
   L-Threonine [boundary] <=> L-Threonine [cytosol]

65. t_LTryptophan
   L-Tryptophan [boundary] <=> L-Tryptophan [cytosol]

66. t_LTyrosine
   L-Tyrosine [boundary] <=> L-Tyrosine [cytosol]

67. t_LValine
   L-Valine [boundary] <=> L-Valine [cytosol]

68. t_Maltose
   Maltose [boundary] <=> Maltose [cytosol]

69. t_Niacin
   Niacin [boundary] <=> Niacin [cytosol]

70. t_Ornithine
   Ornithine [boundary] <=> Ornithine [cytosol]

71. t_PPi
   PPi [boundary] <=> PPi [cytosol]

72. t_XAN
   XAN [boundary] <=> XAN [cytosol]

73. t_5Deoxyadenosine
   5'-Deoxyadenosine [boundary] <=> 5'-Deoxyadenosine [cytosol]

74. t_Acetoacetate
   Acetoacetate [boundary] <=> Acetoacetate [cytosol]

75. t_Calomide
   Calomide [boundary] <=> Calomide [cytosol]

76. t_Cbl
   Cbl [boundary] <=> Cbl [cytosol]

77. t_CysGly
   Cys-Gly [boundary] <=> Cys-Gly [cytosol]

78. t_Glycine
   Glycine [boundary] <=> Glycine [cytosol]

79. t_Glycolaldehyde
   Glycolaldehyde [boundary] <=> Glycolaldehyde [cytosol]

80. t_LProline
   L-Proline [boundary] <=> L-Proline [cytosol]

81. t_Maltohexaose
   Maltohexaose [boundary] <=> Maltohexaose [cytosol]

82. t_Methanol
   Methanol [boundary] <=> Methanol [cytosol]

83. t_NAcetylDglucosamine
   N-Acetyl-D-glucosamine [boundary] <=> N-Acetyl-D-glucosamine [cytosol]

84. t_Putrescine
   Putrescine [boundary] <=> Putrescine [cytosol]

85. t_Pyridoxal
   Pyridoxal [boundary] <=> Pyridoxal [cytosol]

86. t_Riboflavin
   Riboflavin [boundary] <=> Riboflavin [cytosol]

87. t_Sorbitol
   Sorbitol [boundary] <=> Sorbitol [cytosol]

88. t_Spermidine
   Spermidine [boundary] <=> Spermidine [cytosol]

89. t_Sucrose
   Sucrose [boundary] <=> Sucrose [cytosol]

90. t_Taurine
   Taurine [boundary] <=> Taurine [cytosol]

91. t_Thiamin
   Thiamin [boundary] <=> Thiamin [cytosol]

92. t_Thymidine
   Thymidine [boundary] <=> Thymidine [cytosol]

93. t_TRHL
   TRHL [boundary] <=> TRHL [cytosol]

94. t_Uracil
   Uracil [boundary] <=> Uracil [cytosol]

95. t_Uridine
   Uridine [boundary] <=> Uridine [cytosol]

96. t_Mn2+
   Mn2+ [boundary] <=> Mn2+ [cytosol]

97. t_Formaldehyde
   Formaldehyde [boundary] <=> Formaldehyde [cytosol]

98. t_Fumarate
   Fumarate [boundary] <=> Fumarate [cytosol]

99. t_Adenine
   Adenine [boundary] <=> Adenine [cytosol]

100. t_Nicotinamide
   Nicotinamide [boundary] <=> Nicotinamide [cytosol]

101. t_Co2+
   Co2+ [boundary] <=> Co2+ [cytosol]

102. t_D-Glutamate
   D-Glutamate [boundary] <=> D-Glutamate [cytosol]

103. t_Nitrate
   Nitrate [boundary] <=> Nitrate [cytosol]

104. t_Chorismate
   Chorismate [boundary] <=> Chorismate [cytosol]

105. t_Folate
   Folate [boundary] <=> Folate [cytosol]

106. t_Siroheme
   Siroheme [boundary] <=> Siroheme [cytosol]

107. t_Menaquinone 7
   Menaquinone 7 [boundary] <=> Menaquinone 7 [cytosol]

108. NADH dehydrogenase (menaquinone-7 & 4 protons) (rxn13727), EC 1.6.5.3
   NADH [cytosol] + 5 H+ [cytosol] + Menaquinone 7 [cytosol] => NAD [cytosol] + mql7 [cytosol] + 4 H+ [extracellularC]

109. NADH dehydrogenase (Menaquinone 7 & 2 protons) (rxn12665)
   NADH [cytosol] + 3 H+ [cytosol] + Menaquinone 7 [cytosol] => NAD [cytosol] + mql7 [cytosol] + 2 H+ [extracellularC]

110. t_2-Demethylmenaquinone 8
   2-Demethylmenaquinone 8 [boundary] <=> 2-Demethylmenaquinone 8 [cytosol]

111. NADH dehydrogenase (demethylmenaquinone-8 & 3 protons) (periplasm) (rxn08974), EC 1.6.5.3
   NADH [cytosol] + 2-Demethylmenaquinone 8 [cytosol] + H+ [extracellularC] => NAD [cytosol] + 2-Demethylmenaquinol 8 [cytosol]

112. NADH dehydrogenase (demethylmenaquinone-8 & 2.8 protons) (rxn10124), EC 1.6.5.3
   NADH [cytosol] + 3.8 H+ [cytosol] + 2-Demethylmenaquinone 8 [cytosol] => NAD [cytosol] + 2-Demethylmenaquinol 8 [cytosol] + 2.8 H+ [extracellularC]

113. t_Menaquinone 8
   Menaquinone 8 [boundary] <=> Menaquinone 8 [cytosol]

114. NADH dehydrogenase (menaquinone-8 & 3 protons) (periplasm) (rxn08973), EC 1.6.5.3
   NADH [cytosol] + 4 H+ [cytosol] + Menaquinone 8 [cytosol] => NAD [cytosol] + Menaquinol 8 [cytosol] + 3 H+ [extracellularC]

115. NADH dehydrogenase (menaquinone-8 & 2 protons) (rxn10123), EC 1.6.5.3
   NADH [cytosol] + 3 H+ [cytosol] + Menaquinone 8 [cytosol] => NAD [cytosol] + Menaquinol 8 [cytosol] + 2 H+ [extracellularC]

116. t_Ubiquinone-8
   Ubiquinone-8 [boundary] <=> Ubiquinone-8 [cytosol]

117. t_2-Oxobutyrate
   2-Oxobutyrate [boundary] <=> 2-Oxobutyrate [cytosol]

118. t_3MOP
   3MOP [boundary] <=> 3MOP [cytosol]

119. t_Neu5Ac
   Neu5Ac [boundary] <=> Neu5Ac [cytosol]

120. t_Glycerol-3-phosphate
   Glycerol-3-phosphate [boundary] <=> Glycerol-3-phosphate [cytosol]

121. t_H+
   H+ [boundary] <=> H+ [cytosol]

122. t_Nicotinamide ribonucleotide
   Nicotinamide ribonucleotide [boundary] <=> Nicotinamide ribonucleotide [cytosol]

123. t_PAN
   PAN [boundary] <=> PAN [cytosol]

124. t_Pyridoxal phosphate
   Pyridoxal phosphate [boundary] <=> Pyridoxal phosphate [cytosol]

125. t_Zn2+
   Zn2+ [boundary] <=> Zn2+ [cytosol]

126. t_1,2-Diacyl-sn-glycerol dioctadecanoyl
   1,2-Diacyl-sn-glycerol dioctadecanoyl [boundary] <=> 1,2-Diacyl-sn-glycerol dioctadecanoyl [cytosol]

127. t_meso-2,6-Diaminopimelate
   meso-2,6-Diaminopimelate [boundary] <=> meso-2,6-Diaminopimelate [cytosol]

128. t_L-Serine
   L-Serine [boundary] <=> L-Serine [cytosol]

129. t_D-Fructose
   D-Fructose [boundary] <=> D-Fructose [cytosol]

130. t_D-Mannose
   D-Mannose [boundary] <=> D-Mannose [cytosol]

131. t_L-Rhamnose
   L-Rhamnose [boundary] <=> L-Rhamnose [cytosol]

132. t_beta D-Galactose
   beta D-Galactose [boundary] <=> beta D-Galactose [cytosol]

133. t_Arabinan
   Arabinan [boundary] <=> Arabinan [cytosol]

134. t_Starch
   Starch [boundary] <=> Starch [cytosol]

135. t_Melibiose
   Melibiose [boundary] <=> Melibiose [cytosol]

136. t_Amylose
   Amylose [boundary] <=> Amylose [cytosol]

137. t_Raffinose_Melitose
   Melitose [boundary] <=> Melitose [cytosol]

138. t_Isovaleric_acid
   Isovaleric acid [boundary] <=> Isovaleric acid [cytosol]

139. t_H2O2
   H2O2 [boundary] <=> H2O2 [cytosol]

140. t_Nitric_oxide
   NO [boundary] <=> NO [cytosol]

141. NADH dehydrogenase (ubiquinone-8 & 3 protons) (periplasm) (rxn08972), EC 1.6.5.3
   NADH [cytosol] + 4 H+ [cytosol] + Ubiquinone-8 [cytosol] => NAD [cytosol] + Ubiquinol-8 [cytosol] + 3 H+ [extracellularC]

142. NADH:ubiquinone oxidoreductase (rxn06111), EC 1.6.5.3, 1.6.99.3
   QH2 [cytosol] => Q [cytosol] + 2 H+ [extracellularC]

143. NADH dehydrogenase (ubiquinone-8 & 4 protons) (rxn13726), EC 1.6.5.3
   NADH [cytosol] + 5 H+ [cytosol] + Ubiquinone-8 [cytosol] => NAD [cytosol] + Ubiquinol-8 [cytosol] + 4 H+ [extracellularC]

144. NADH dehydrogenase (methylmenaquinone-7 & 4 protons) (rxn13729), EC 1.6.5.3
   NADH [cytosol] + 5 H+ [cytosol] + methylmenaquinone 7 [cytosol] => NAD [cytosol] + methymenaquinol 7 [cytosol] + 4 H+ [extracellularC]

145. NADH dehydrogenase (ubiquinone-8 & 3.5 protons) (rxn10122), EC 1.6.5.3
   NADH [cytosol] + 4.5 H+ [cytosol] + Ubiquinone-8 [cytosol] => NAD [cytosol] + Ubiquinol-8 [cytosol] + 3.5 H+ [extracellularC]

146. t_Sulfite
   Sulfite [boundary] <=> Sulfite [cytosol]